Mycoplasma_pneumoniae_M129_SEED_model (yw595/SEED): genome-scale metabolic model of Mycoplasmoides pneumoniae M129
File iEY140_4.xml in the GitHub repository yw595/SEED.

The model has 194 reactions, 242 metabolites and 139 genes. Metabolites by compartment: cytosol 227, extracellular 15.
The model file names no subsystems; reactions are grouped by the subsystem or pathway that their identifiers have in BiGG, VMH, KEGG or MetaCyc, so a group may be only a fragment of its pathway.

Subsystems (reactions, genes):
- Pyrimidine metabolism: 29, 17
- Purine metabolism: 25, 23
- Aminoacyl-tRNA biosynthesis: 21, 23
- Reactions with no subsystem: 16, 11
- Glycolysis / Gluconeogenesis: 11, 11
- Glycerophospholipid metabolism: 10, 6
- Glycerolipid metabolism: 9, 9
- Pentose phosphate pathway: 9, 6
- One carbon pool by folate: 8, 6
- Exchange and demand reactions: 8, 0
- Transport: 5, 10
- Pantothenate and CoA biosynthesis: 5, 4
- Pentose and glucuronate interconversions: 4, 4
- Nicotinate and nicotinamide metabolism: 4, 4
- Fructose and mannose metabolism: 3, 3
- Arginine and proline metabolism: 3, 3
- Cysteine and methionine metabolism: 3, 2
- Methane metabolism: 2, 2
- Taurine and hypotaurine metabolism: 2, 2
- Pyruvate metabolism: 2, 1
- Riboflavin metabolism: 2, 1
- Thiamine metabolism: 2, 1
- L-ascorbate degradation I (bacterial, anaerobic): 1, 3
- Ascorbate and aldarate metabolism: 1, 1
- Carbon fixation in photosynthetic organisms: 1, 1
- Phenylalanine metabolism: 1, 1
- glycerol degradation I: 1, 1
- Galactose metabolism: 1, 1
- (aminomethyl)phosphonate degradation: 1, 1
- Glycine, serine and threonine metabolism: 1, 1
- NAD/NADH phosphorylation and dephosphorylation: 1, 1
- Vitamin B6 metabolism: 1, 0
- Porphyrin and chlorophyll metabolism: 1, 1